One subsystem of Latilactobacillus_curvatus_ELA214117_testmultiplegenomes (TheMEMOLab/SalmonMicrobialGenomeAtlas_SMGA), a genome-scale metabolic model of Latilactobacillus curvatus: 4 reactions and 4 genes.

1. GTP diphosphokinase, EC 2.7.6.5
   ATP + GTP => AMP + Guanosine 3-diphosphate 5-triphosphate + H+  (cytosol)
   Genes: Latilactobacillus_curvatus_ELA214117__testmultiplegenomes.RAST.CDS.48 or Latilactobacillus_curvatus_ELA214117__testmultiplegenomes.RAST.CDS.1137

2. Riboflavin Kinase, EC 2.7.1.26
   ATP + Riboflavin => ADP + FMN + H+  (cytosol)
   Genes: Latilactobacillus_curvatus_ELA214117__testmultiplegenomes.RAST.CDS.1670

3. FMN Adenylyltransferase, EC 2.7.7.2
   ATP + FMN + H+ => FAD + Diphosphate  (cytosol)
   Genes: Latilactobacillus_curvatus_ELA214117__testmultiplegenomes.RAST.CDS.1670

4. FMN reductase, EC 1.5.1.-, 1.5.1.38, 1.5.1.39
   FMN + H+ + NADPH => Reduced FMN + NADP+  (cytosol)
   Genes: Latilactobacillus_curvatus_ELA214117__testmultiplegenomes.RAST.CDS.988

Genes: Latilactobacillus_curvatus_ELA214117__testmultiplegenomes.RAST.CDS.1670, Latilactobacillus_curvatus_ELA214117__testmultiplegenomes.RAST.CDS.988, Latilactobacillus_curvatus_ELA214117__testmultiplegenomes.RAST.CDS.48, Latilactobacillus_curvatus_ELA214117__testmultiplegenomes.RAST.CDS.1137

Subsystem: Vitamin B2 metabolism